Cell Wall/Membrane/Envelope Metabolism in an organism or community that the file does not name
Subsystem of SRR9220300.asm1 (Gibbons-Lab/2021_microbiome_course_data), a genome-scale metabolic model of an organism or community that the file does not name. It holds 3 reactions and 2 genes.
The model file names no subsystems; reactions are grouped by the subsystem or pathway that their identifiers have in BiGG, VMH, KEGG or MetaCyc, so a group may be only a fragment of its pathway.

reaction | equation | compartment | EC | gene rule | PMID
UDP-N-acetylglucosamine diphosphorylase | N-Acetyl-D-glucosamine 1-phosphate + UTP + H+ => Diphosphate + UDP-N-acetyl-D-glucosamine | cytosol | - | k141_47_11 | -
UDP-N-acetylglucosamine 1-carboxyvinyltransferase | Phosphoenolpyruvate + UDP-N-acetyl-D-glucosamine => Phosphate + UDP-N-acetyl-3-O-(1-carboxyvinyl)-D-glucosamine | cytosol | - | k141_49_26 | -
UDP-N-acetylglucosamine-N-acetylmuramyl-(pentapeptide)pyrophosphoryl-undecaprenol N-acetylglucosamine transferase | Undecaprenyl-diphospho-N-acetylmuramoyl-L-alanyl-gamma-D-glutamyl-L-lysyl-D-alanyl-D-alanine + UDP-N-acetyl-D-glucosamine <=> Undecaprenyl-diphospho-N-acetylmuramoyl-(N-acetylglucosamine)-L-alanyl-gamma-D-glutamyl-L-lysyl-D-alanyl-D-alanine + UDP + H+ | cytosol | - | - | -

Genes: k141_49_26, k141_47_11